FNED7-bin-2 (celawson87/reverseEcology): Fatty acid biosynthesis
Organism: an organism or community that the file does not name
26 reactions and 11 genes.
The model file names no subsystems; reactions are grouped by the subsystem or pathway that their identifiers have in BiGG, VMH, KEGG or MetaCyc, so a group may be only a fragment of its pathway.

- NADH + H+ + (2E)-Dodecenoyl-[acp] → NAD + Dodecanoyl-ACP in the cytosol. Dodecanoyl acyl carrier protein malonyl CoA C acyltransferasedecarboxylating oxoacyl and enoyl reducing (EC 1.3.1.9, 2.3.1.86), encoded by FNED7-bin-2_CDS_2926.
- H+ + Dodecanoyl-ACP + Malonyl-acyl-carrierprotein- → CO2 + 3-oxotetradecanoyl-acp + ACP in the cytosol. dodecanoyl acyl carrier protein malonyl acyl carrier protein C acyltransferase decarboxylating (EC 2.3.1.179, 2.3.1.180, 2.3.1.41), encoded by (FNED7-bin-2_CDS_1915 and FNED7-bin-2_CDS_1917) or (FNED7-bin-2_CDS_2477 or FNED7-bin-2_CDS_2476).
- NADP + HMA ⇌ NADPH + H+ + 3-oxotetradecanoyl-acp in the cytosol. 3R 3 Hydroxytetradecanoyl acyl carrier protein NADP oxidoreductase (EC 1.1.1.100, 2.3.1.85, 2.3.1.86), encoded by FNED7-bin-2_CDS_2264 or FNED7-bin-2_CDS_2925 or FNED7-bin-2_CDS_1636.
- CoA + hexadecanoyl-acp ⇌ Palmitoyl-CoA + ACP in the cytosol. Acyl carrier protein acetyltransferase, encoded by FNED7-bin-2_CDS_1914.
- Malonyl-CoA + ACP ⇌ CoA + Malonyl-acyl-carrierprotein- in the cytosol. Malonyl CoA acyl carrier protein S malonyltransferase (EC 2.3.1.39, 2.3.1.85, 2.3.1.86), encoded by FNED7-bin-2_CDS_1914.
- H+ + Butyryl-ACP + Malonyl-acyl-carrierprotein- → CO2 + 3-Oxohexanoyl-[acp] + ACP in the cytosol. butyryl acyl carrier protein malonyl acyl carrier protein C acyltransferase decarboxylating (EC 2.3.1.179, 2.3.1.180, 2.3.1.41), encoded by (FNED7-bin-2_CDS_1915 and FNED7-bin-2_CDS_1917) or (FNED7-bin-2_CDS_2476 or FNED7-bin-2_CDS_2477).
- NADP + D-3-Hydroxyhexanoyl-[acp] ⇌ NADPH + H+ + 3-Oxohexanoyl-[acp] in the cytosol. (3R)-3-Hydroxyhexanoyl-[acyl-carrier-protein]:NADP+ oxidoreductase (EC 1.1.1.100, 2.3.1.85, 2.3.1.86), encoded by FNED7-bin-2_CDS_1636 or FNED7-bin-2_CDS_2264 or FNED7-bin-2_CDS_2925.
- Acetyl-CoA + ACP ⇌ CoA + Acetyl-ACP in the cytosol. acetyl-CoA:[acyl-carrier-protein] S-acetyltransferase (EC 2.3.1.179, 2.3.1.180, 2.3.1.38), encoded by FNED7-bin-2_CDS_1917 and FNED7-bin-2_CDS_1915.
- H+ + Malonyl-acyl-carrierprotein- + Acetyl-ACP → CO2 + Acetoacetyl-ACP + ACP in the cytosol. Acyl acyl carrier protein malonyl acyl carrier protein C acyltransferase decarboxylating (EC 2.3.1.179, 2.3.1.180, 2.3.1.41), encoded by (FNED7-bin-2_CDS_1915 and FNED7-bin-2_CDS_1917) or (FNED7-bin-2_CDS_2477 or FNED7-bin-2_CDS_2476).
- NADP + (R)-3-Hydroxybutanoyl-[acyl-carrier protein] ⇌ NADPH + H+ + Acetoacetyl-ACP in the cytosol. (3R)-3-Hydroxybutanoyl-[acyl-carrier protein]:NADP+ oxidoreductase (EC 1.1.1.100, 2.3.1.85, 2.3.1.86), encoded by FNED7-bin-2_CDS_1636 or FNED7-bin-2_CDS_2264 or FNED7-bin-2_CDS_2925.
- H+ + Hexanoyl-ACP + Malonyl-acyl-carrierprotein- → CO2 + 3-oxooctanoyl-acp + ACP in the cytosol. hexanoyl acyl carrier protein malonyl acyl carrier protein C acyltransferase decarboxylating (EC 2.3.1.179, 2.3.1.180, 2.3.1.41), encoded by (FNED7-bin-2_CDS_1915 and FNED7-bin-2_CDS_1917) or (FNED7-bin-2_CDS_2477 or FNED7-bin-2_CDS_2476).
- NADP + (R)-3-Hydroxyoctanoyl-[acyl-carrier protein] ⇌ NADPH + H+ + 3-oxooctanoyl-acp in the cytosol. (3R)-3-Hydroxyoctanoyl-[acyl-carrier-protein]:NADP+ oxidoreductase (EC 1.1.1.100, 2.3.1.85, 2.3.1.86), encoded by FNED7-bin-2_CDS_2264 or FNED7-bin-2_CDS_2925 or FNED7-bin-2_CDS_1636.
- H+ + Decanoyl-ACP + Malonyl-acyl-carrierprotein- → CO2 + 3-oxododecanoyl-acp + ACP in the cytosol. Decanoyl acyl carrier protein malonyl acyl carrier protein C acyltransferase decarboxylating (EC 2.3.1.179, 2.3.1.180, 2.3.1.41), encoded by (FNED7-bin-2_CDS_1917 and FNED7-bin-2_CDS_1915) or (FNED7-bin-2_CDS_2476 or FNED7-bin-2_CDS_2477).
- NADP + D-3-Hydroxydodecanoyl-[acp] ⇌ NADPH + H+ + 3-oxododecanoyl-acp in the cytosol. (3R)-3-Hydroxydodecanoyl-[acyl-carrier-protein]:NADP+ oxidoreductase (EC 1.1.1.100, 2.3.1.85, 2.3.1.86), encoded by FNED7-bin-2_CDS_2925 or FNED7-bin-2_CDS_2264 or FNED7-bin-2_CDS_1636.
- H+ + Myristoyl-ACP + Malonyl-acyl-carrierprotein- → CO2 + 3-oxohexadecanoyl-acp + ACP in the cytosol. Tetradecanoyl acyl carrier protein malonyl acyl carrier protein C acyltransferase decarboxylating (EC 2.3.1.179, 2.3.1.180, 2.3.1.41), encoded by (FNED7-bin-2_CDS_1917 and FNED7-bin-2_CDS_1915) or (FNED7-bin-2_CDS_2477 or FNED7-bin-2_CDS_2476).
- NADP + R-3-hydroxypalmitoyl-acyl-carrierprotein- ⇌ NADPH + H+ + 3-oxohexadecanoyl-acp in the cytosol. (3R)-3-Hydroxypalmitoyl-[acyl-carrier-protein]:NADP+ oxidoreductase (EC 1.1.1.100, 2.3.1.85, 2.3.1.86), encoded by FNED7-bin-2_CDS_2264 or FNED7-bin-2_CDS_2925 or FNED7-bin-2_CDS_1636.
- H+ + Octanoyl-ACP + Malonyl-acyl-carrierprotein- → CO2 + 3-oxodecanoyl-acp + ACP in the cytosol. Octanoyl acyl carrier protein malonyl acyl carrier protein C acyltransferase decarboxylating (EC 2.3.1.179, 2.3.1.180, 2.3.1.41), encoded by (FNED7-bin-2_CDS_1917 and FNED7-bin-2_CDS_1915) or (FNED7-bin-2_CDS_2476 or FNED7-bin-2_CDS_2477).
- NADP + (R)-3-Hydroxydecanoyl-[acyl-carrier protein] ⇌ NADPH + H+ + 3-oxodecanoyl-acp in the cytosol. (3R)-3-Hydroxydecanoyl-[acyl-carrier-protein]:NADP+ oxidoreductase (EC 1.1.1.100, 2.3.1.85, 2.3.1.86), encoded by FNED7-bin-2_CDS_2925 or FNED7-bin-2_CDS_2264 or FNED7-bin-2_CDS_1636.
- NADH + H+ + (2E)-Decenoyl-[acp] → NAD + Decanoyl-ACP in the cytosol. Decanoyl acyl carrier protein malonyl CoA C acyltransferasedecarboxylating oxoacyl and enoyl reducing (EC 1.3.1.9, 2.3.1.86), encoded by FNED7-bin-2_CDS_2926.
- NADH + H+ + But-2-enoyl-[acyl-carrier protein] → NAD + Butyryl-ACP in the cytosol. Butyryl acyl carrier protein malonyl CoA C acyltransferasedecarboxylating oxoacyl and enoyl reducing (EC 1.3.1.9, 2.3.1.86), encoded by FNED7-bin-2_CDS_2926.
- NADH + H+ + (2E)-Octadecenoyl-[acp] ⇌ NAD + Stearoyl-[acyl-carrier protein] in the cytosol. rxn07579 (EC 1.3.1.-, 1.3.1.9), encoded by FNED7-bin-2_CDS_2926.
- NADH + H+ + (2E)-Octenoyl-[acp] → NAD + Octanoyl-ACP in the cytosol. Octanoyl acyl carrier protein malonyl CoA C acyltransferasedecarboxylating oxoacyl and enoyl reducing (EC 1.3.1.9, 2.3.1.86), encoded by FNED7-bin-2_CDS_2926.
- ATP + CoA + Palmitate → PPi + AMP + H+ + Palmitoyl-CoA in the cytosol. Palmitate:CoA ligase (AMP-forming) (EC 6.2.1.3), encoded by FNED7-bin-2_CDS_2013 or FNED7-bin-2_CDS_2730.
- NADH + H+ + (2E)-Hexadecenoyl-[acp] → NAD + hexadecanoyl-acp in the cytosol. Hexadecanoyl acyl carrier protein malonyl CoA C acyltransferasedecarboxylating oxoacyl and enoyl reducing (EC 1.3.1.9, 2.3.1.86), encoded by FNED7-bin-2_CDS_2926.
- NADH + H+ + (2E)-Tetradecenoyl-[acp] → NAD + Myristoyl-ACP in the cytosol. Tetradecanoyl acyl carrier protein malonyl CoA C acyltransferasedecarboxylating oxoacyl and enoyl reducing (EC 1.3.1.9, 2.3.1.86), encoded by FNED7-bin-2_CDS_2926.
- NADH + H+ + (2E)-Hexenoyl-[acp] → NAD + Hexanoyl-ACP in the cytosol. Hexanoyl acyl carrier protein malonyl CoA C acyltransferasedecarboxylating oxoacyl and enoyl reducing (EC 1.3.1.9, 2.3.1.86), encoded by FNED7-bin-2_CDS_2926.